Purine metabolism in Lactobacillus iners
Subsystem of Lactobacillus iners LEAF 2053A-b (Tjmoutinho/Lactobacillus), a genome-scale metabolic model of Lactobacillus iners. It holds 33 reactions and 26 genes.
The model file names no subsystems; reactions are grouped by the subsystem or pathway that their identifiers have in BiGG, VMH, KEGG or MetaCyc, so a group may be only a fragment of its pathway.

- H2O + Guanosine 3',5'-bis(diphosphate) => PPi + GDP in the cytosol. guanosine-3',5'-bis(diphosphate) 3'-diphosphohydrolase (EC 3.1.7.2), encoded by 879301_._3_._peg_._1104 or 879301_._3_._peg_._1105.
- ATP + AMP + H+ <=> 2 ADP in the cytosol. ATP:AMP phosphotransferase (EC 2.7.4.3), encoded by 879301_._3_._peg_._345.
- GTP + trdrd => H2O + dGTP + trdox in the cytosol. 2'-Deoxyguanosine 5'-triphosphate:oxydized-thioredoxin 2'-oxidoreductase (EC 1.17.4.2), encoded by 879301_._3_._peg_._391.
- ATP + Deoxyguanosine <=> ADP + H+ + dGMP in the cytosol. ATP:deoxyguanosine 5'-phosphotransferase (EC 2.7.1.113), encoded by ((879301_._3_._peg_._510 or 879301_._3_._peg_._511) and (879301_._3_._peg_._510 or 879301_._3_._peg_._511)) or (879301_._3_._peg_._510 or 879301_._3_._peg_._511).
- ATP + H+ + dGMP <=> ADP + dGDP in the cytosol. ATP:(d)GMP phosphotransferase (EC 2.7.4.12, 2.7.4.8), encoded by 879301_._3_._peg_._123 or 879301_._3_._peg_._123.
- H2O + Adenosine <=> D-Ribose + Adenine in the cytosol. Adenosine ribohydrolase (EC 3.2.2.1, 3.2.2.7, 3.2.2.8), encoded by 879301_._3_._peg_._977 or 879301_._3_._peg_._1213.
- H2O + Xanthosine <=> D-Ribose + XAN in the cytosol. Xanthosine ribohydrolase (EC 3.2.2.1, 3.2.2.8), encoded by 879301_._3_._peg_._977.
- H2O + Inosine <=> D-Ribose + HYXN in the cytosol. Inosine ribohydrolase (EC 3.2.2.1, 3.2.2.2, 3.2.2.8), encoded by 879301_._3_._peg_._977.
- H2O + Guanosine <=> D-Ribose + Guanine in the cytosol. Guanosine ribohydrolase (EC 3.2.2.1, 3.2.2.8), encoded by 879301_._3_._peg_._977.
- PRPP + Guanine => PPi + H+ + GMP in the cytosol. GMP:diphosphate 5-phospho-alpha-D-ribosyltransferase (EC 2.4.2.22, 2.4.2.7, 2.4.2.8), encoded by 879301_._3_._peg_._1185.
- NADPH + 2 H+ + GMP => NADP + NH3 + IMP in the cytosol. inosine-5'-phosphate:NADP+ oxidoreductase (aminating) (EC 1.6.6.8, 1.7.1.7), encoded by 879301_._3_._peg_._660.
- GTP + L-Aspartate + IMP => Phosphate + GDP + 2 H+ + Adenylosuccinate in the cytosol. IMP:L-aspartate ligase (GDP-forming) (EC 6.3.4.4), encoded by 879301_._3_._peg_._661.
- Adenylosuccinate <=> AMP + Fumarate in the cytosol. N6-(1,2-dicarboxyethyl)AMP AMP-lyase (fumarate-forming) (EC 4.3.2.2), encoded by 879301_._3_._peg_._662 or 879301_._3_._peg_._662.
- SAICAR <=> H+ + Fumarate + AICAR in the cytosol. 1-(5'-Phosphoribosyl)-5-amino-4-(N-succinocarboxamide)-imidazole AMP-lyase (EC 4.3.2.2), encoded by 879301_._3_._peg_._662 or 879301_._3_._peg_._662.
- H2O + NAD + IMP <=> NADH + H+ + XMP in the cytosol. IMP:NAD+ oxidoreductase (EC 1.1.1.205), encoded by 879301_._3_._peg_._936.
- ATP + H+ + GMP <=> ADP + GDP in the cytosol. ATP:GMP phosphotransferase (EC 2.7.4.8), encoded by 879301_._3_._peg_._123 or 879301_._3_._peg_._123.
- H2O + H+ + Guanine => NH3 + XAN in the cytosol. Guanine aminohydrolase (EC 3.5.4.3), encoded by 879301_._3_._peg_._462.
- PRPP + XAN => PPi + H+ + XMP in the cytosol. XMP:pyrophosphate phosphoribosyltransferase (EC 2.4.2.22, 2.4.2.8), encoded by 879301_._3_._peg_._1185 or 879301_._3_._peg_._307.
- H2O + XAN <=> H+ + 5-Ureido-4-imidazole carboxylate in the cytosol. rxn01543 (EC 3.5.2.-), encoded by 879301_._3_._peg_._953.
- PRPP + HYXN => PPi + H+ + IMP in the cytosol. IMP:diphosphate phospho-D-ribosyltransferase (EC 2.4.2.8), encoded by 879301_._3_._peg_._1185.
- PRPP + Adenine => PPi + AMP + H+ in the cytosol. AMP:diphosphate phospho-D-ribosyltransferase (EC 2.4.2.7, 2.4.2.8), encoded by 879301_._3_._peg_._1011.
- H2O + ADPribose => AMP + 2 H+ + ribose-5-phosphate in the cytosol. ADPribose ribophosphohydrolase (EC 3.6.1.-, 3.6.1.13, 3.6.1.21), encoded by 879301_._3_._peg_._67.
- ATP + Deoxyadenosine <=> ADP + H+ + dAMP in the cytosol. ATP:deoxyadenosine 5'-phosphotransferase (EC 2.7.1.76), encoded by (879301_._3_._peg_._510 or 879301_._3_._peg_._511) and (879301_._3_._peg_._510 or 879301_._3_._peg_._511).
- ATP + H+ + dAMP <=> ADP + dADP in the cytosol. ATP:dAMP phosphotransferase (EC 2.7.4.11, 2.7.4.3), encoded by 879301_._3_._peg_._345.
- ADP + trdrd => H2O + dADP + trdox in the cytosol. 2'-Deoxyadenosine 5'-diphosphate:oxidized-thioredoxin 2'-oxidoreductase (EC 1.17.4.1), encoded by 879301_._3_._peg_._472 and 879301_._3_._peg_._473 and 879301_._3_._peg_._474.
- ATP + GTP <=> AMP + 2 H+ + Guanosine 5'-triphosphate,3'-diphosphate in the cytosol. ATP:GTP 3'-diphosphotransferase (EC 2.7.6.5), encoded by (879301_._3_._peg_._1104 or 879301_._3_._peg_._1105) or 879301_._3_._peg_._250.
- ATP => PPi + H+ + cAMP in the cytosol. ATP diphosphate-lyase (cyclizing; 3',5'-cyclic-AMP-forming) (EC 4.6.1.1), encoded by 879301_._3_._peg_._251 or 879301_._3_._peg_._251.
- ATP + Adenosine <=> ADP + AMP + H+ in the cytosol. ATP:adenosine 5'-phosphotransferase (EC 2.7.1.20, 2.7.1.74), encoded by 879301_._3_._peg_._1166.
- GDP + trdrd => H2O + dGDP + trdox in the cytosol. 2'-Deoxyguanosine 5'-diphosphate:oxidized-thioredoxin 2'-oxidoreductase (EC 1.17.4.1), encoded by 879301_._3_._peg_._472 and 879301_._3_._peg_._473 and 879301_._3_._peg_._474.
- H2O + 5-Hydroxyisourate => H+ + 5-Hydroxy-2-oxo-4-ureido-2,5-dihydro-1H-imidazole-5-carboxylate in the cytosol. 5-Hydroxyisourate amidohydrolase (EC 3.5.2.17), encoded by 879301_._3_._peg_._674.
- 5-Hydroxy-2-oxo-4-ureido-2,5-dihydro-1H-imidazole-5-carboxylate => CO2 + (R)-Allantoin in the cytosol. rxn04457, no gene assigned.
- ATP + trdrd => H2O + dATP + trdox in the cytosol. 2'-Deoxyadenosine 5'-triphosphate:oxydized-thioredoxin 2'-oxidoreductase (EC 1.17.4.2), encoded by 879301_._3_._peg_._391.
- Formiminoglycine <=> H2O + H+ + Imidazolone in the cytosol. rxn02827 (EC 3.5.2.-), encoded by 879301_._3_._peg_._953.